One subsystem of 997879.7 (emmamglass/PATHGENN), a genome-scale metabolic model of Bacteroides fragilis CL03T12C07: 6 reactions and 8 genes.
The model file names no subsystems; reactions are grouped by the subsystem or pathway that their identifiers have in BiGG, VMH, KEGG or MetaCyc, so a group may be only a fragment of its pathway.
Gene identifiers with a prefix, such as bfs:BF9343_2380, appear to be sequence matches in KEGG and can belong to other species.

- Pimeloyl-CoA + L-Alanine + H+ ⇌ 8-Amino-7-oxononanoate + CoA + CO2 in the cytosol. 6-Carboxyhexanoyl-Coa:L-Alanine C-Carboxyhexanoyltransferase (Decarboxylating) (EC 2.3.1.47), encoded by bfs:BF9343_2380 or bfr:BF1602.
- S-Adenosyl-L-methionine + 8-Amino-7-oxononanoate ⇌ S-Adenosyl-4-methylthio-2-oxobutanoate + 7-8-Diaminononanoate in the cytosol. 7,8-diaminonanoate transaminase (EC 2.6.1.62), encoded by bcae:A4V03_11300 or bfg:BF638R_1618.
- 7-8-Diaminononanoate + ATP + CO2 → Dethiobiotin + ADP + Phosphate + 3 H+ in the cytosol. 7,8-Diaminononanoate:carbon-dioxide cyclo-ligase (EC 6.3.3.3), encoded by sgl:SG1466 or bfs:BF9343_1534.
- O-[S-(6-methoxycarbonylhexanoyl)pantetheine-4'-phosphoryl]-L-serine(1-) residue + H2O ⇌ 7-Hydroxy-7-oxoheptanoyl-[acyl-carrier protein] + Methanol in the cytosol. Pimelyl-[Acyl-Carrier Protein] Methyl Ester Hydrolase (EC 3.1.1.85), encoded by bfs:BF9343_1535.
- BIOT + ATP → Biotinyl-5-AMP + PPi in the cytosol. Biotin:CoA ligase (AMP-forming) (EC 6.2.1.11, 6.3.4.10, 6.3.4.11), encoded by bfs:BF9343_0601.
- Apo-[carboxylase] + Biotinyl-5-AMP ⇌ AMP + 2 H+ + Holo-[carboxylase] in the cytosol. Biotinyl-5'-AMP:apo-[carboxylase] ligase (AMP-forming) (EC 6.3.4.10, 6.3.4.11, 6.3.4.15), encoded by bfs:BF9343_0601.

Subsystem: Biotin metabolism